One subsystem of AGORA2 Clostridium perfringens B str ATCC 3626, a genome-scale metabolic model of Clostridium perfringens B str ATCC 3626, version 2.01: 17 reactions and 32 genes.

reaction | equation | compartment | EC | gene rule | PMID
Deoxyribokinase | ATP + 2-deoxy-D-ribose → 2-deoxy-D-ribose 5-phosphate(2-) + ADP + proton | cytosol | 2.7.1.15 | rbsK [WP_003456067.1] or AC1_RS03415 | -
2-Deoxy-D-ribose-5-phosphate acetaldehyde-lyase | 2-deoxy-D-ribose 5-phosphate(2-) ⇌ Acetaldehyde + Glyceraldehyde 3-phosphate | cytosol | 4.1.2.4 | AC1_RS00810 | -
2-dehydro-3-deoxy-D-gluconate-6-phosphate | 2-Dehydro-3-deoxy-D-gluconate 6-phosphate ⇌ Glyceraldehyde 3-phosphate + Pyruvate | cytosol | 4.1.2.14 | AC1_RS02295 and AC1_RS02295 | -
Transaldolase | Glyceraldehyde 3-phosphate + Sedoheptulose 7-phosphate ⇌ D-Erythrose 4-phosphate + D-Fructose 6-phosphate | cytosol | 2.2.1.2 | WP_003453088.1 or AC1_RS06455 | -
Sedoheptulose 1,7-bisphosphate D-glyceraldehyde-3-phosphate-lyase | Sedoheptulose 1,7-bisphosphate ⇌ Dihydroxyacetone phosphate + D-Erythrose 4-phosphate | cytosol | 4.1.2.13 | AC1_RS17095 | -
Transketolase | D-Erythrose 4-phosphate + D-xylulose 5-phosphate(2-) ⇌ D-Fructose 6-phosphate + Glyceraldehyde 3-phosphate | cytosol | 2.2.1.1 | (I6G60_RS14975 [WP_003458019.1] or I6G60_RS14980 [WP_003457968.1]) or AC1_RS08915 or AC1_RS08910 | -
D-xylulose-5-phosphate:thiamin diphosphate glycolaldehydetransferase | proton + Thiamine diphosphate + D-xylulose 5-phosphate(2-) ⇌ alpha,beta-Dihydroxyethyl-ThDP + Glyceraldehyde 3-phosphate | cytosol | - | dxs [WP_003458746.1] | -
Transketolase | alpha-D-Ribose 5-phosphate + D-xylulose 5-phosphate(2-) ⇌ Glyceraldehyde 3-phosphate + Sedoheptulose 7-phosphate | cytosol | 2.2.1.1 | (I6G60_RS14980 [WP_003457968.1] or I6G60_RS14975 [WP_003458019.1]) or AC1_RS08915 or AC1_RS08910 | -
ATPSedoheptulose 7-phosphate 1-phosphotransferase | ATP + Sedoheptulose 7-phosphate → ADP + proton + Sedoheptulose 1,7-bisphosphate | cytosol | 2.7.1.11 | (WP_003457272.1 or AC1_RS05315 or AC1_RS02555 or WP_003456610.1) or (I6G60_RS01285 [WP_003458147.1] or AC1_RS09570) | -
2-Deoxy-D-Ribose 1-Phosphate 1, 5-Phosphomutase Ec:5.4.2.7 | 2-Deoxy-D-ribose 1-phosphate ⇌ 2-deoxy-D-ribose 5-phosphate(2-) | cytosol | 5.4.2.7 | I6G60_RS14495 [WP_003455388.1] or AC1_RS02395 | -
6-Phosphogluconolactonase | 6-phospho-D-glucono-1,5-lactone + Water → 6-Phospho-D-gluconate + proton | cytosol | 3.1.1.31 | WP_003456272.1 | -
Phosphopentomutase | alpha-D-Ribose 1-phosphate ⇌ alpha-D-Ribose 5-phosphate | cytosol | 5.4.2.-, 5.4.2.2, 5.4.2.7 | AC1_RS02395 or I6G60_RS14495 [WP_003455388.1] | -
Phosphoribosylpyrophosphate Synthetase | ATP + alpha-D-Ribose 5-phosphate ⇌ AMP + proton + 5-Phospho-alpha-D-ribose 1-diphosphate | cytosol | 2.7.6.1 | AC1_RS05455 or AC1_RS03830 or I6G60_RS02550 [WP_003456820.1] | -
Ribose-5-Phosphate Isomerase | alpha-D-Ribose 5-phosphate ⇌ D-ribulose 5-phosphate(2-) | cytosol | 5.3.1.6 | AC1_RS07440 or rpiB [WP_003457391.1] | -
Ribulose 5-Phosphate 3-Epimerase | D-ribulose 5-phosphate(2-) ⇌ D-xylulose 5-phosphate(2-) | cytosol | 5.1.3.1 | (WP_003458487.1 or AC1_RS10075) or (rfbC [WP_003460494.1] or AC1_RS16235) | -
Ribokinase | ATP + D-ribose → ADP + proton + alpha-D-Ribose 5-phosphate | cytosol | 2.7.1.15 | AC1_RS03415 or rbsK [WP_003456067.1] | -
D-Ribulokinase | ATP + D-ribulose → ADP + proton + D-ribulose 5-phosphate(2-) | cytosol | 2.7.1.47 | WP_003460606.1 or AC1_RS16580 | -

Genes: rbsK, AC1_RS03415, AC1_RS00810, AC1_RS02295, AC1_RS17095, WP_003457272.1, AC1_RS05315, AC1_RS02555, WP_003456610.1, I6G60_RS01285, AC1_RS09570, WP_003456272.1, AC1_RS02395, I6G60_RS14495, AC1_RS05455, AC1_RS03830, I6G60_RS02550, WP_003460606.1, AC1_RS16580, WP_003458487.1, AC1_RS10075, rfbC, AC1_RS16235, AC1_RS07440, rpiB, WP_003453088.1, AC1_RS06455, dxs, I6G60_RS14980, I6G60_RS14975, AC1_RS08915, AC1_RS08910

Subsystem: Pentose phosphate pathway